One subsystem of AGORA2 Klebsiella pneumoniae subsp pneumoniae KPNIH8, a genome-scale metabolic model of Klebsiella pneumoniae subsp pneumoniae KPNIH8, version 2.01: 38 reactions and 42 genes.
Reactions are grouped by the subsystem they have in other AGORA2 strains.

1. R07384
   CMP + 2 H+ + Plasmenylethanolamine <-> 1-Alkenyl-2-acylglycerol + CDP-ethanolamine(1-)  (cytoplasm)
   Genes: WP_002888562.1 or KPNIH8_RS20265

2. Ethanolamine ammonia-lyase, EC 4.3.1.7
   Ethanolamine -> Acetaldehyde + Ammonium  (cytoplasm)
   Genes: KPNIH8_RS21670 or KPNIH8_RS26385 or KPNIH8_RS26390 or KPNIH8_RS21675 or KPNIH8_RS11280 or WP_004150804.1

3. Ethanolamine phosphorylase, EC 4.99.1.-
   Ethanolamine + phosphate -> (2-Aminoethyl)phosphonate + Hydrogen peroxide  (cytoplasm)
   Genes: KPNIH8_RS18280 or KPNIH8_RS16425 or KPNIH8_RS18595

4. glucosamine-1-phosphate N-acetyltransferase, EC 2.3.1.157
   Acetyl-CoA + D-Glucosamine 1-phosphate -> N-Acetyl-D-glucosamine 1-phosphate + CoA + H+  (cytoplasm)
   Genes: KPNIH8_RS10295 and KPNIH8_RS10295

5. glutamine synthetase (uaaAgld), EC 6.3.1.2
   ATP + Ammonium + Undecaprenyl-diphospho-N-acetylmuramoyl-(N-acetylglucosamine)-L-alanyl-D-glutamyl-L-lysyl-D-alanyl-D-alanine -> ADP + H+ + phosphate + Undecaprenyl-diphospho-N-acetylmuramoyl-(N-acetylglucosamine)-L-alanyl-D-glutaminyl-L-lysyl-D-alanyl-D-alanine  (cytoplasm)
   Genes: KPNIH8_RS09550

6. Hexadecanoyl(palmitoyl)-glycerol-3-phosphate O-acyltransferase
   Glycerol 3-phosphate + fa6coa,Iso-C16:0 CoA Isohexadecanoyl-CoA <-> 1-hexadecanoyl-sn-glycerol 3-phosphate + CoA  (cytoplasm)
   Genes: KPNIH8_RS12445 or WP_002916866.1 or (KPNIH8_RS0128700 and KPNIH8_RS24315)

7. phosphoglucosamine mutase, EC 5.4.2.10
   D-Glucosamine 1-phosphate <-> D-Glucosamine 6-phosphate  (cytoplasm)
   Genes: WP_002918370.1 or KPNIH8_RS23690

8. Stearoyl-glycerol-3-phosphate O-acyltransferase
   Glycerol 3-phosphate + Stearoyl-CoA (n-C18:0CoA) -> 1-octadecanoyl-sn-glycerol 3-phosphate + CoA  (cytoplasm)
   Genes: WP_002916866.1 or KPNIH8_RS12445 or (KPNIH8_RS0128700 and KPNIH8_RS24315)

9. Tetradecanoyl-CoA(myristoyl)-glycerol-3-phosphate O-acyltransferase
   Glycerol 3-phosphate + Tetradecanoyl-CoA (n-C14:0CoA) <-> 1-tetradecanoyl-sn-glycerol 3-phosphate + CoA  (cytoplasm)
   Genes: WP_002916866.1 or KPNIH8_RS12445 or (KPNIH8_RS24315 and KPNIH8_RS0128700)

10. dTDP-4-amino-4,6-dideoxy-D-glucose transaminase, EC 2.6.1.59
   dTDP-4-dehydro-6-deoxy-alpha-D-glucose(2-) + L-glutamate -> 2-Oxoglutarate + dTDP-4-amino-4,6-dideoxy-D-galactose  (cytoplasm)
   Genes: KPNIH8_RS06730

11. dTDP-4-amino-4,6-dideoxy-D-glucose acetyltransferase, EC 2.3.1.210
   Acetyl-CoA + dTDP-4-amino-4,6-dideoxy-D-galactose -> CoA + dTDP-4-acetamido-4,6-dideoxy-D-galactose + H+  (cytoplasm)
   Genes: KPNIH8_RS06725

12. DTDP-4-Dehydrorhamnose 3, 5-Epimerase, EC 5.1.3.13
   dTDP-4-dehydro-6-deoxy-alpha-D-glucose(2-) -> dTDP-4-dehydro-6-deoxy-L-mannose(2-)  (cytoplasm)
   Genes: KPNIH8_RS01335 or WP_004152484.1

13. myristoyl-lipoteichoic acid synthesis (n=24), linked, N-acetylglucosamine substituted, EC 2.7.8.-
   Myristoyllipoteichoic acid (n=24), linked, unsubstituted + 24 UDP-N-acetyl-alpha-D-glucosamine(2-) <-> 24 H+ + Myristoyllipoteichoic acid (n=24), linked, N-acetyl-D-glucosamine + 24 UDP  (cytoplasm)
   Genes: KPNIH8_RS22035 or KPNIH8_RS06695

14. palmitoyl-lipoteichoic acid synthesis (n=24), linked, N-acetylglucosamine substituted, EC 2.7.8.-
   Palmitoyllipoteichoic acid (n=24), linked, unsubstituted + 24 UDP-N-acetyl-alpha-D-glucosamine(2-) <-> 24 H+ + Palmitoyllipoteichoic acid (n=24), linked, N-acetyl-D-glucosamine + 24 UDP  (cytoplasm)
   Genes: KPNIH8_RS06695 or KPNIH8_RS22035

15. stearoyl-lipoteichoic acid synthesis (n=24), linked, N-acetylglucosamine substituted, EC 2.7.8.-
   Stearoyllipoteichoic acid (n=24), linked, unsubstituted + 24 UDP-N-acetyl-alpha-D-glucosamine(2-) <-> 24 H+ + Stearoyllipoteichoic acid (n=24), linked, N-acetyl-D-glucosamine + 24 UDP  (cytoplasm)
   Genes: KPNIH8_RS22035 or KPNIH8_RS06695

16. anteisopentadecanoyl-lipoteichoic acid synthesis (n=24), linked, N-acetylglucosamine substituted, EC 2.7.8.-
   Anteisopentadecanoyllipoteichoic acid (n=24), linked, unsubstituted + 24 UDP-N-acetyl-alpha-D-glucosamine(2-) <-> Anteisopentadecanoyllipoteichoic acid (n=24), linked, N-acetyl-D-glucosamine + 24 H+ + 24 UDP  (cytoplasm)
   Genes: KPNIH8_RS22035 or KPNIH8_RS06695

17. anteisoheptadecanoyl-lipoteichoic acid synthesis (n=24), linked, N-acetylglucosamine substituted, EC 2.7.8.-
   Anteisoheptadecanoyllipoteichoic acid (n=24), linked, unsubstituted + 24 UDP-N-acetyl-alpha-D-glucosamine(2-) <-> Anteisoheptadecanoyllipoteichoic acid (n=24), linked, N-acetyl-D-glucosamine + 24 H+ + 24 UDP  (cytoplasm)
   Genes: KPNIH8_RS06695 or KPNIH8_RS22035

18. isotetradecanoyl-lipoteichoic acid synthesis (n=24), linked, N-acetylglucosamine substituted, EC 2.7.8.-
   Isotetradecanoyllipoteichoic acid (n=24), linked, unsubstituted + 24 UDP-N-acetyl-alpha-D-glucosamine(2-) <-> 24 H+ + Isotetradecanoyllipoteichoic acid (n=24), linked, N-acetyl-D-glucosamine + 24 UDP  (cytoplasm)
   Genes: KPNIH8_RS22035 or KPNIH8_RS06695

19. isopentadecanoyl-lipoteichoic acid synthesis (n=24), linked, N-acetylglucosamine substituted, EC 2.7.8.-
   Isopentadecanoyllipoteichoic acid (n=24), linked, unsubstituted + 24 UDP-N-acetyl-alpha-D-glucosamine(2-) <-> 24 H+ + Isopentadecanoyllipoteichoic acid (n=24), linked, N-acetyl-D-glucosamine + 24 UDP  (cytoplasm)
   Genes: KPNIH8_RS06695 or KPNIH8_RS22035

20. isohexadecanoyl-lipoteichoic acid synthesis (n=24), linked, N-acetylglucosamine substituted, EC 2.7.8.-
   Isohexadecanoyllipoteichoic acid (n=24), linked, unsubstituted + 24 UDP-N-acetyl-alpha-D-glucosamine(2-) <-> 24 H+ + Isohexadecanoyllipoteichoic acid (n=24), linked, N-acetyl-D-glucosamine + 24 UDP  (cytoplasm)
   Genes: KPNIH8_RS22035 or KPNIH8_RS06695

21. isoheptadecanoyl-lipoteichoic acid synthesis (n=24), linked, N-acetylglucosamine substituted, EC 2.7.8.-
   Isoheptadecanoyllipoteichoic acid (n=24), linked, unsubstituted + 24 UDP-N-acetyl-alpha-D-glucosamine(2-) <-> 24 H+ + Isoheptadecanoyllipoteichoic acid (n=24), linked, N-acetyl-D-glucosamine + 24 UDP  (cytoplasm)
   Genes: KPNIH8_RS22035 or KPNIH8_RS06695

22. UDP-N-acetylenolpyruvoylglucosamine reductase, EC 1.1.1.158
   H+ + NADPH + UDP-N-acetyl-3-O-(1-carboxyvinyl)-D-glucosamine -> NADP+ + UDP-N-acetylmuramate  (cytoplasm)
   Genes: KPNIH8_RS00835 or WP_002883510.1

23. UDP-N-acetylmuramoyl-L-alanine synthetase, EC 6.3.2.8
   L-alanine + ATP + UDP-N-acetylmuramate -> ADP + H+ + phosphate + UDP-N-acetylmuramoyl-L-alanine  (cytoplasm)
   Genes: KPNIH8_RS20285 or WP_002903703.1 or WP_002895648.1

24. UDP-N-acetylmuramoyl-L-alanyl-D-glutamate synthetase, EC 6.3.2.9
   ATP + D-Glutamate + UDP-N-acetylmuramoyl-L-alanine -> ADP + H+ + phosphate + UDP-N-acetylmuramoyl-L-alanyl-D-glutamate  (cytoplasm)
   Genes: KPNIH8_RS20270

25. UDP-N-acetylmuramoyl-L-alanyl-D-glutamate:L-lysine ligase
   ATP + L-lysine + UDP-N-acetylmuramoyl-L-alanyl-D-glutamate <-> ADP + H+ + phosphate + UDP-N-acetylmuramoyl-L-alanyl-alpha-D-glutamyl-L-lysine  (cytoplasm)
   Genes: WP_002916490.1 or KPNIH8_RS17905

26. UDP-N-acetylmuramoyl-L-alanyl-D-glutamyl-meso-2,6-diaminopimelate synthetase, EC 6.3.2.13
   meso-2,6-Diaminoheptanedioate + ATP + UDP-N-acetylmuramoyl-L-alanyl-D-glutamate -> ADP + H+ + phosphate + UDP-N-acetylmuramoyl-L-alanyl-D-gamma-glutamyl-meso-2,6-diaminopimelate  (cytoplasm)
   Genes: KPNIH8_RS20255

27. UDP-N-acetylmuramoyl-L-alanyl-D-glutamyl-meso-2,6-diaminopimeloyl-D-alanyl-D-alanine synthetase, EC 6.3.2.15
   D-Alanyl-D-alanine + ATP + UDP-N-acetylmuramoyl-L-alanyl-D-gamma-glutamyl-meso-2,6-diaminopimelate -> ADP + H+ + phosphate + UDP-N-acetylmuramoyl-L-alanyl-D-glutamyl-meso-2,6-diaminopimeloyl-D-alanyl-D-alanine  (cytoplasm)

28. phospho-N-acetylmuramoyl-pentapeptide-transferase (meso-2,6-diaminopimelate), EC 2.7.8.13
   Undecaprenyl phosphate + UDP-N-acetylmuramoyl-L-alanyl-D-glutamyl-meso-2,6-diaminopimeloyl-D-alanyl-D-alanine -> Undecaprenyl-diphospho-N-acetylmuramoyl-L-alanyl-D-glutamyl-meso-2,6-diaminopimeloyl-D-alanyl-D-alanine + UMP  (cytoplasm)
   Genes: WP_002888562.1 or KPNIH8_RS20265

29. UDP-N-acetylglucosamine-N-acetylmuramyl-(pentapeptide)pyrophosphoryl-undecaprenol N-acetylglucosamine transferase, EC 2.4.1.227
   UDP-N-acetyl-alpha-D-glucosamine(2-) + Undecaprenyl-diphospho-N-acetylmuramoyl-L-alanyl-D-glutamyl-meso-2,6-diaminopimeloyl-D-alanyl-D-alanine -> H+ + Undecaprenyl-diphospho-N-acetylmuramoyl-(N-acetylglucosamine)-L-ala-D-glu-meso-2,6-diaminopimeloyl-D-ala-D-ala + UDP  (cytoplasm)
   Genes: KPNIH8_RS20280 or WP_002888566.1

30. glutamine synthetase (uaagmda), EC 6.3.1.2
   ATP + Ammonium + Undecaprenyl-diphospho-N-acetylmuramoyl-(N-acetylglucosamine)-L-ala-D-glu-meso-2,6-diaminopimeloyl-D-ala-D-ala -> ADP + H+ + phosphate + Undecaprenyl-diphospho-N-acetylmuramoyl-(N-acetylglucosamine)-L-alanyl-D-glutaminyl-meso-2,6-diaminopimeloyl-D-alanyl-D-alanine  (cytoplasm)
   Genes: KPNIH8_RS09550

31. Peptidoglycan subunit synthesis
   Peptidoglycan polymer (n-1 subunits) + H+ + Undecaprenyl-diphospho-N-acetylmuramoyl-(N-acetylglucosamine)-L-ala-D-glu-meso-2,6-diaminopimeloyl-D-ala-D-ala -> Peptidoglycan polymer (n subunits) + CO2 + Undecaprenyl diphosphate  (cytoplasm)
   Genes: KPNIH8_RS16490 or KPNIH8_RS08330

32. undecaprenyl-diphosphatase, EC 3.6.1.27
   H2O + Undecaprenyl diphosphate -> H+ + phosphate + Undecaprenyl phosphate  (cytoplasm)
   Genes: WP_004144532.1 or KPNIH8_RS24325 or WP_004141974.1

33. UDP-N-acetylglucosamine:undecaprenylphosphate N-acetylglucosamine -1-phosphate transferase, EC 2.7.8.33
   UDP-N-acetyl-alpha-D-glucosamine(2-) + Undecaprenyl phosphate -> UMP + Undecaprenyl diphospho N-acetyl-glucosamine  (cytoplasm)
   Genes: KPNIH8_RS22035 or KPNIH8_RS06695

34. phospho-N-acetylmuramoyl-pentapeptide-transferase (gamma-glutamate), EC 2.7.8.13
   UDP-N-acetylmuramoyl-L-alanyl-gamma-D-glutamyl-L-lysyl-D-alanyl-D-alanine + Undecaprenyl phosphate -> Undecaprenyl-diphospho-N-acetylmuramoyl-L-alanyl-gamma-D-glutamyl-L-lysyl-D-alanyl-D-alanine + UMP  (cytoplasm)
   Genes: WP_002888562.1 or KPNIH8_RS20265

35. UDP-N-acetylglucosamine-N-acetylmuramyl-(pentapeptide)pyrophosphoryl-undecaprenol N-acetylglucosamine transferase, EC 2.4.1.227
   Undecaprenyl-diphospho-N-acetylmuramoyl-L-alanyl-gamma-D-glutamyl-L-lysyl-D-alanyl-D-alanine + UDP-N-acetyl-alpha-D-glucosamine(2-) -> H+ + Undecaprenyl-diphospho-N-acetylmuramoyl-(N-acetylglucosamine)-L-alanyl-gamma-D-glutamyl-L-lysyl-D-alanyl-D-alanine + UDP  (cytoplasm)
   Genes: KPNIH8_RS20280 or WP_002888566.1

36. glutamine synthetase (uaaGgla), EC 6.3.1.2
   ATP + Ammonium + Undecaprenyl-diphospho-N-acetylmuramoyl-(N-acetylglucosamine)-L-alanyl-gamma-D-glutamyl-L-lysyl-D-alanyl-D-alanine -> ADP + H+ + phosphate + Undecaprenyl-diphospho-N-acetylmuramoyl-(N-acetylglucosamine)-L-alanyl-D-isoglutaminyl-L-lysyl-D-alanyl-D-alanine  (cytoplasm)
   Genes: KPNIH8_RS09550

37. UDP-N-acetylmuramate:NADP+ oxidoreductase
   H+ + NADH + UDP-N-acetyl-3-O-(1-carboxyvinyl)-D-glucosamine -> NAD+ + UDP-N-acetylmuramate  (cytoplasm)
   Genes: WP_002883510.1

38. Undecaprenyl diphosphate synthase, EC 2.5.1.31
   Farnesyl diphosphate + 8 Isopentenyl diphosphate -> 8 Diphosphate + Undecaprenyl diphosphate  (cytoplasm)
   Genes: KPNIH8_RS08215

Subsystem: Cell wall biosynthesis